315405.0 (lanl/friendlyNets): Histidine metabolism
Organism: Streptococcus gallolyticus
10 reactions and 10 genes.
The model file names no subsystems; reactions are grouped by the subsystem or pathway that their identifiers have in BiGG, VMH, KEGG or MetaCyc, so a group may be only a fragment of its pathway.

1. 5-Amino-2-oxopentanoate:2-oxoglutarate aminotransferase (rxn02320_c0), EC 2.6.1.9
   L-histidinol-phosphate + 2-Oxoglutarate ⇌ imidazole acetol-phosphate + L-Glutamate  (cytosol)
   Genes: QIX74711.1

2. 1-(5-phospho-D-ribosyl)-ATP:diphosphate phospho-alpha-D-ribosyl-transferase (rxn00789_c0), EC 2.4.2.17
   ATP + PRPP → Phosphoribosyl-ATP + PPi + H+  (cytosol)
   Genes: QIX74710.1 or QIX74709.1

3. Phosphoribosyl-ATP pyrophosphohydrolase (rxn02834_c0), EC 3.6.1.31
   H2O + Phosphoribosyl-ATP → PPi + 2 H+ + Phosphoribosyl-AMP  (cytosol)
   Genes: QIX74701.1

4. 1-(5-phospho-D-ribosyl)-AMP 1,6-hydrolase (rxn02835_c0), EC 3.5.4.19
   Phosphoribosyl-AMP + H2O ⇌ phosphoribosylformiminoaicar-phosphate  (cytosol)
   Genes: QIX74702.1

5. N-(5'-Phospho-D-ribosylformimino)-5-amino-1- (5''-phospho-D-ribosyl)-4-imidazolecarboxamide ketol-isomerase (rxn03175_c0), EC 5.3.1.16
   H+ + phosphoribosylformiminoaicar-phosphate ⇌ phosphoribulosylformimino-AICAR-phosphate  (cytosol)
   Genes: QIX74704.1

6. Imidazole-glycerol-3-phosphate synthase (rxn03135_c0), EC 2.4.2.-, 4.1.3.-, 4.3.2.10
   L-Glutamine + phosphoribulosylformimino-AICAR-phosphate → D-erythro-imidazol-glycerol-phosphate + L-Glutamate + 2 H+ + AICAR  (cytosol)
   Genes: QIX74703.1 or QIX74705.1

7. D-erythro-1-(Imidazol-4-yl)glycerol 3-phosphate hydro-lyase (rxn02473_c0), EC 4.2.1.19
   D-erythro-imidazol-glycerol-phosphate → H2O + imidazole acetol-phosphate  (cytosol)
   Genes: QIX74706.1

8. L-Histidinol-phosphate phosphohydrolase (rxn02160_c0), EC 3.1.3.15
   H2O + L-histidinol-phosphate → Phosphate + L-Histidinol  (cytosol)

9. L-Histidinol:NAD+ oxidoreductase (rxn02159_c0), EC 1.1.1.23
   L-Histidinol + NAD ⇌ L-Histidinal + NADH + H+  (cytosol)
   Genes: QIX74708.1

10. L-Histidinal:NAD+ oxidoreductase (rxn00863_c0), EC 1.1.1.23
   H2O + NAD + L-Histidinal → L-Histidine + NADH + 2 H+  (cytosol)
   Genes: QIX74708.1

Genes: QIX74711.1, QIX74710.1, QIX74709.1, QIX74708.1, QIX74702.1, QIX74704.1, QIX74703.1, QIX74705.1, QIX74701.1, QIX74706.1